Chorismate Synthesis in an organism or community that the file does not name
Subsystem of 2016_01_18_meoh_models (marichards/methanococcus), a genome-scale metabolic model of an organism or community that the file does not name. It holds 9 reactions and 8 genes.

1. Prephenate:NADP+ oxidoreductase(decarboxylating) (rxn01269[c0]), EC 1.3.1.13, 1.3.1.43
   NADP + Prephenate -> CO2 + NADPH + p-hydroxyphenylpyruvate  (cytosol)
   Genes: mmp1514

2. ATP:shikimate 3-phosphotransferase (rxn01739[c0]), EC 2.7.1.71
   ATP + Shikimate <-> ADP + 3-phosphoshikimate  (cytosol)
   Genes: mmp0320

3. Phosphoenolpyruvate:3-phosphoshikimate (rxn02476[c0]), EC 2.5.1.19
   Phosphoenolpyruvate + 3-phosphoshikimate <-> H+ + Phosphate + 5-O--1-Carboxyvinyl-3-phosphoshikimate  (cytosol)
   Genes: mmp1205

4. 5-O-(1-Carboxyvinyl)-3-phosphoshikimate phosphate-lyase (rxn01255[c0]), EC 4.2.3.5
   5-O--1-Carboxyvinyl-3-phosphoshikimate -> H+ + Phosphate + Chorismate  (cytosol)
   Genes: mmp1333

5. Shikimate:NADP+ 5-oxidoreductase (rxn01740[c0]), EC 1.1.1.25, 1.1.1.282
   NADP + Shikimate <-> H+ + NADPH + 3-Dehydroshikimate  (cytosol)
   Genes: mmp0936

6. Prephenate:NAD+ oxidoreductase(decarboxylating) (rxn01268[c0]), EC 1.3.1.12, 1.3.1.43, 1.3.1.52
   NAD + Prephenate -> CO2 + NADH + p-hydroxyphenylpyruvate  (cytosol)
   Genes: mmp1514

7. Phosphoenolpyruvate:D-erythrose-4-phosphate (rxn01332[c0]), EC 2.5.1.54, 4.1.2.15
   H2O + Phosphoenolpyruvate + D-Erythrose4-phosphate -> H+ + DAHP + Phosphate  (cytosol)
   Genes: mmp1528

8. 2-Dehydro-3-deoxy-D-arabino-heptonate 7-phosphate phosphate-lyase (rxn02212[c0]), EC 4.2.3.4, 4.6.1.3
   DAHP -> H+ + 5-Dehydroquinate + Phosphate  (cytosol)
   Genes: mmp0006

9. 3-Dehydroquinate hydro-lyase (rxn02213[c0]), EC 4.2.1.10
   5-Dehydroquinate -> H2O + 3-Dehydroshikimate  (cytosol)
   Genes: mmp1394

Genes: mmp0006, mmp1394, mmp1333, mmp1205, mmp1514, mmp0320, mmp0936, mmp1528